Vitamin B12 metabolism in Salmonella enterica subsp enterica serovar Enteritidis str 648901 39 2
Subsystem of AGORA2 Salmonella enterica subsp enterica serovar Enteritidis str 648901 39 2, a genome-scale metabolic model of Salmonella enterica subsp enterica serovar Enteritidis str 648901 39 2, version 2.01. It holds 33 reactions and 23 genes.

reaction | equation | compartment | EC | gene rule | PMID
CBIAT: Cobinamide adenyltransferase | ATP + Cobinamide + H+ ⇌ Adenosyl cobinamide + triphosphate(5-) | cytosol | 2.5.1.17 | SEEE1616_RS33600 | -
ADOCBIK: Adenosyl cobinamide kinase | Adenosyl cobinamide + ATP → Adenosyl cobinamide phosphate + ADP + H+ | cytosol | 2.7.1.156 | SEEE1616_RS32975 or (SEEE1616_RS40630 or WP_000951810.1) | -
ACBIPGT: Adenosyl cobinamide phosphate guanyltransferase | Adenosyl cobinamide phosphate + GTP + H+ → Adenosine-GDP-cobinamide + Diphosphate | cytosol | 2.7.1.156 | SEEE1616_RS32975 | -
ADOCBLS: Adenosylcobalamin 5-phosphate synthase | Adenosine-GDP-cobinamide + N1-(alpha-D-ribosyl)-5,6-dimethylbenzimidazole → Adenosylcobalamin + GMP + H+ | cytosol | 3.1.3.73 | SEEE1616_RS32970 | -
ADOCBIK2: Adenosyl cobinamide kinase (GTP) | Adenosyl cobinamide + GTP → Adenosyl cobinamide phosphate + GDP + H+ | cytosol | 2.7.1.156 | SEEE1616_RS32975 or (SEEE1616_RS40630 or WP_000951810.1) | -
CBL2D: NADH cobIIalamin oxidoreductase | 2 Cob(I)alamin + H+ + NAD+ ⇌ 2 Cob(II)alamin + NADH | cytosol | 1.16.1.4 | SEEE1616_RS33145 | -
CPC8MM: precorrin-8X methylmutase | cobalt-precorrin 8 ⇌ Cobyrinate | cytosol | 5.4.1.2 | SEEE1616_RS33050 or SEEE1616_RS39700 | -
CYRDAS: Cob(II)yrinate a,c-diamide synthase (glutamine-hydrolysing) | 2 ATP + Cobyrinate + 2 L-glutamine + H2O → 2 ADP + Cob(II)yrinate a,c diamide + 2 L-glutamate + H+ + Diphosphate | cytosol | 6.3.1.- | WP_000741252.1 | -
CYRDAR: cob(II)yrinic acid a,c-diamide reductase | 2 Cob(II)yrinate a,c diamide + NADH → 2 Cob(I)yrinate a,c diamide + H+ + NAD+ | cytosol | 1.16.8.1 | - | -
CYRDAAT: cob(I)yrinic acid a,c-diamide adenosyltransferase | ATP + Cob(I)yrinate a,c diamide + H+ → Adenosyl cobyrinate diamide + triphosphate(5-) | cytosol | 2.5.1.17 | SEEE1616_RS33600 | -
ADCYRS: adenosylcobyric acid synthase (glutamine-hydrolysing) | Adenosyl cobyrinate diamide + 4 ATP + 4 L-glutamine + 4 H2O → adenosyl-cobyric acid + 4 ADP + 4 L-glutamate + 4 H+ + 4 phosphate | cytosol | 6.3.5.10 | SEEE1616_RS32980 | -
ADCPS1: adenosylcobinamide-phosphate synthase | adenosyl-cobyric acid + 1-Aminopropan-2-ol + ATP → Adenosyl cobinamide + ADP + H+ + phosphate | cytosol | 6.3.1.10 | SEEE1616_RS33055 or WP_000153663.1 | -
ADCPS2: adenosylcobinamide-phosphate synthase | adenosyl-cobyric acid + D-1-Aminopropan-2-ol O-phosphate + ATP → Adenosyl cobinamide phosphate + ADP + H+ + phosphate | cytosol | 6.3.1.10 | SEEE1616_RS33055 or WP_000153663.1 | -
CPPPGO2: Oxygen Independent coproporphyrinogen-III oxidase | 2 S-Adenosyl-L-methionine + Coproporphyrinogen III → 2 CO2 + 2 5-Deoxyadenosine + 2 L-methionine + Protoporphyrinogen IX | cytosol | 1.3.99.22 | SEEE1616_RS33665 | -
PPPGO3: protoporphyrinogen oxidase (anaerobic) | 3 Fumarate + Protoporphyrinogen IX → Protoporphyrin + 3 Succinate | cytosol | 1.3.3.4 | SEEE1616_RS33910 | -
LTHRK: L threonine kinase | ATP + L-threonine → ADP + H+ + L-Threonine O-3-phosphate | cytosol | 2.7.1.177 | - | -
THRPD: threonine-phosphate decarboxylase | H+ + L-Threonine O-3-phosphate → D-1-Aminopropan-2-ol O-phosphate + CO2 | cytosol | 4.1.1.81 | SEEE1616_RS43915 | -
PC17M: precorrin-3B C17-methyltransferase | S-Adenosyl-L-methionine + Precorrin 3B → S-Adenosyl-L-homocysteine + 3 H+ + Precorrin 4 | cytosol | 2.1.1.131 | SEEE1616_RS33020 | -
P1CM: S adenosyl L methionine precorrin 1 C methyltransferase | S-Adenosyl-L-methionine + Precorrin 1 ⇌ S-Adenosyl-L-homocysteine + dihydrosirohydrochlorin | cytosol | - | SEEE1616_RS29745 | -
UPP3MT3: S adenosyl L methionine uroporphyrinogen III C methyltransferase | S-Adenosyl-L-methionine + Uroporphyrinogen III ⇌ S-Adenosyl-L-homocysteine + H+ + Precorrin 1 | cytosol | - | SEEE1616_RS29745 | -
PC20M: precorrin-2 C20-methyltransferase | S-Adenosyl-L-methionine + dihydrosirohydrochlorin → S-Adenosyl-L-homocysteine + H+ + Precorrin 3 A | cytosol | 2.1.1.130 | SEEE1616_RS33005 | -
SHCHD2: sirohydrochlorin dehydrogenase (NAD) | dihydrosirohydrochlorin + NAD+ → H+ + NADH + sirohydrochlorin | cytosol | 1.3.1.76, 2.1.1.107 | - | -
SHCHCC2: sirohydrochlorin cobaltochelatase, irreversible | Co2+ + sirohydrochlorin → cobalt-precorrin 2 + H+ | cytosol | 4.99.1.3 | WP_000709785.1 or SEEE1616_RS33010 | -
CPC2MT: precorrin-2 C20-methyltransferase | S-Adenosyl-L-methionine + cobalt-precorrin 2 → S-Adenosyl-L-homocysteine + cobalt-precorrin 3 + H+ | cytosol | 2.1.1.130 | SEEE1616_RS33005 | -
CPC3MT: precorrin-3B C17-methyltransferase | S-Adenosyl-L-methionine + cobalt-precorrin 3 → S-Adenosyl-L-homocysteine + cobalt-precorrin 4 | cytosol | 2.1.1.131 | SEEE1616_RS33020 | -
CPC4MT: precorrin-4 C11-methyltransferase | S-Adenosyl-L-methionine + cobalt-precorrin 4 → S-Adenosyl-L-homocysteine + cobalt-precorrin 5 + H+ | cytosol | 2.1.1.133 | SEEE1616_RS33030 | -
CPC5MT: precorrin-5 C1-methyltransferase | S-Adenosyl-L-methionine + cobalt-precorrin 5 + H2O → Acetaldehyde + S-Adenosyl-L-homocysteine + cobalt-precorrin 6 + H+ | cytosol | 2.1.1.- | - | -
CPC5MT1: Precorrin-5 C1-methyltransferase, step 1 | cobalt-precorrin 5 + H2O → Acetaldehyde + Cobalt-precorrin-5b + H+ | cytosol | - | WP_001098928.1 | -
SHCHF: sirohydrochlorin ferrochelatase | Fe2+ + sirohydrochlorin → 3 H+ + Siroheme | cytosol | 2.1.1.107, 1.3.1.76, 4.99.1.4 | SEEE1616_RS29745 or SEEE1616_RS33010 | -
PC11M: precorrin-4 C11-methyltransferase | S-Adenosyl-L-methionine + Precorrin 4 → S-Adenosyl-L-homocysteine + H+ + Precorrin 5 | cytosol | 2.1.1.133 | SEEE1616_RS33030 | -
PC8XM: precorrin-8X methylmutase | H+ + Precorrin 8 → Hydrogenobyrinate | cytosol | 5.4.1.2 | SEEE1616_RS33050 or SEEE1616_RS39700 | -
R05224: Hydrogenobyrinate  <=> Hydrogenobyrinate a,c diamide | 2 ATP + 2 L-glutamine + H2O + Hydrogenobyrinate → 2 ADP + 2 L-glutamate + H+ + Hydrogenobyrinate a,c diamide + Diphosphate | cytosol | 6.3.5.9, 6.3.5.11 | WP_000741252.1 | -
RZ5PP: alpha-ribazole 5-phosphate phosphatase | N1-(5-Phospho-alpha-D-ribosyl)-5,6-dimethylbenzimidazole + H2O → phosphate + N1-(alpha-D-ribosyl)-5,6-dimethylbenzimidazole | cytosol | 3.1.3.- | SEEE1616_RS43920 | -

Genes: SEEE1616_RS32975, SEEE1616_RS33055, WP_000153663.1, SEEE1616_RS32980, SEEE1616_RS40630, WP_000951810.1, SEEE1616_RS32970, SEEE1616_RS33600, SEEE1616_RS33145, SEEE1616_RS33005, SEEE1616_RS33020, SEEE1616_RS33030, WP_001098928.1, SEEE1616_RS33050, SEEE1616_RS39700, SEEE1616_RS33665, WP_000741252.1, SEEE1616_RS29745, SEEE1616_RS33910, SEEE1616_RS43920, WP_000709785.1, SEEE1616_RS33010, SEEE1616_RS43915